Glycerolipid metabolism in Solidesulfovibrio magneticus RS-1
Subsystem of KBase model GCF_000010665.1, a genome-scale metabolic model of Solidesulfovibrio magneticus RS-1. It holds 3 reactions and 8 genes.
The model file names no subsystems; reactions are grouped by the subsystem or pathway that their identifiers have in BiGG, VMH, KEGG or MetaCyc, so a group may be only a fragment of its pathway.

reaction | equation | compartment | EC | gene rule | PMID
ATP:glycerol 3-phosphotransferase | ATP + Glycerol ⇌ ADP + H+ + Glycerol-3-phosphate | cytosol | 2.7.1.30 | DMR_RS13310 | -
Glycerol:NAD+ oxidoreductase | NAD + Glycerol ⇌ NADH + H+ + D-Glyceraldehyde | cytosol | 1.1.1.-, 1.1.1.1, 1.1.1.21 | DMR_RS00750 and DMR_RS00995 and DMR_RS13320 and DMR_RS09930 and DMR_RS07805 and DMR_RS04015 | -
D-Glyceraldehyde:NAD+ oxidoreductase | H2O + NAD + D-Glyceraldehyde → NADH + 2 H+ + Glycerate | cytosol | 1.2.1.3 | DMR_RS22425 | -